Cardiolipin Biosynthesis CL(10:0/20:1(11Z)/20:1(13Z)/22:1(9Z)) (PW005838)

Organism: Saccharomyces cerevisiae S288C
Source: YMDB

Proteins
Probable 1-acyl-sn-glycerol-3-phosphate acyltransferase (SLC1, YDL052C, P33333); Glycerol-3-phosphate O-acyltransferase 1 (GPT1, YBL011W, P32784); Glycerol-3-phosphate O-acyltransferase 2 (GPT2, YKR067W, P36148); Lysophospholipid acyltransferase (ALE1, YOR175C, Q08548); CDP-diacylglycerol--glycerol-3-phosphate 3-phosphatidyltransferase (PGS1, YCL004W, P25578); Phosphatidate cytidylyltransferase (CDS1, YBR029C, P38221); Cardiolipin synthase (CRD1, YDL142C, Q07560); Lipase 5 (TGL5, YOR081C, Q12043); Lipase 4 (TGL4, YKR089C, P36165); Phosphatidylglycerophosphatase GEP4, mitochondrial (GEP4, YHR100C, P38812); Taz1p (N1NWI7); Cld1p (N1P9W4); Mitochondrial distribution and morphology protein 35 (MDM35, YKL053C-A, O60200); Mitochondrial distribution and morphology protein 10 (MDM10, YAL010C, P18409); Maintenance of mitochondrial morphology protein 1 (MMM1, YLL006W, P41800); Mitochondrial distribution and morphology protein 34 (MDM34, YGL219C, P53083); Phosphatidate cytidylyltransferase, mitochondrial (TAM41, YGR046W, P53230); Protein UPS1, mitochondrial (UPS1, YLR193C, Q05776); Lysophosphatidic acid:oleoyl-CoA acyltransferase 1 (LOA1, YPR139C, Q06508); Mitochondrial distribution and morphology protein 12 (MDM12, YOL009C, Q92328)

Metabolites
Coenzyme A; Glycerol 3-phosphate; Pyrophosphate; LPA(16:0/0:0); Cytidine triphosphate; Palmityl-CoA; Dihydroxyacetone phosphate; Cytidine monophosphate; NADPH; NADP; hexadec-2-enoyl-CoA; palmitoyl-CoA; hydron; water; phosphate; PA(16:0/16:1(9Z)); CL(10:0/20:1(11Z)/20:1(13Z)/22:1(9Z)); 1-MLCL(0:0/16:0/16:0/16:0); 2-MLCL(16:0/16:0/16:0/0:0); CDP-DG(10:0/20:1(11Z)); CDP-DG(20:1(13Z)/22:1(9Z)); PA(10:0/20:1(11Z)); PGP(10:0/20:1(11Z)); PG(10:0/20:1(11Z)); Glycerone phosphate

Reactions of these enzymes among the pathway's metabolites
1. PA(10:0/20:1(11Z)) + Hydrogen Ion + Cytidine triphosphate => Pyrophosphate + CDP-DG(10:0/20:1(11Z)); enzyme: Phosphatidate cytidylyltransferase (CDS1), Phosphatidate cytidylyltransferase, mitochondrial (TAM41)
2. CDP-DG(10:0/20:1(11Z)) + Glycerol 3-phosphate => PGP(10:0/20:1(11Z)) + Hydrogen Ion + Cytidine monophosphate; enzyme: CDP-diacylglycerol--glycerol-3-phosphate 3-phosphatidyltransferase (PGS1)
3. PGP(10:0/20:1(11Z)) + Water => Phosphate + PG(10:0/20:1(11Z)); enzyme: Phosphatidylglycerophosphatase GEP4, mitochondrial (GEP4)
4. PG(10:0/20:1(11Z)) + CDP-DG(20:1(13Z)/22:1(9Z)) => Cytidine monophosphate + Hydrogen Ion + CL(10:0/20:1(11Z)/20:1(13Z)/22:1(9Z)); enzyme: Cardiolipin synthase (CRD1)
5. CL(10:0/20:1(11Z)/20:1(13Z)/22:1(9Z)) => 1-MLCL(0:0/16:0/16:0/16:0); enzyme: Cld1p (N1P9W4)
6. 2-MLCL(16:0/16:0/16:0/0:0) => CL(10:0/20:1(11Z)/20:1(13Z)/22:1(9Z)); enzyme: Taz1p (N1NWI7)